Cardiolipin Biosynthesis CL(14:0/14:0/18:2(9Z,12Z)/22:0) (SMP0096268, PW097291)

Organism: Drosophila melanogaster
Category: Metabolic

Summary
Cardiolipin (CL) is an important component of the inner mitochondrial membrane where it constitutes about 20% of the total lipid composition. It is essential for the optimal function of numerous enzymes that are involved in mitochondrial energy metabolism (Wikipedia). Cardiolipin biosynthesis occurs mainly in the mitochondria, but there also exists an alternative synthesis route for CDP-diacylglycerol that takes place in the endoplasmic reticulum. This second route may supplement this pathway. All membrane-localized enzymes are coloured dark green in the image. First, dihydroxyacetone phosphate (or glycerone phosphate) from glycolysis is used by the cytosolic enzyme glycerol-3-phosphate dehydrogenase [NAD(+)] to synthesize sn-glycerol 3-phosphate. Second, the mitochondrial outer membrane enzyme glycerol-3-phosphate acyltransferase esterifies an acyl-group to the sn-1 position of sn-glycerol 3-phosphate to form 1-acyl-sn-glycerol 3-phosphate (lysophosphatidic acid or LPA). Third, the enzyme 1-acyl-sn-glycerol-3-phosphate acyltransferase converts LPA into phosphatidic acid (PA or 1,2-diacyl-sn-glycerol 3-phosphate) by esterifying an acyl-group to the sn-2 position of the glycerol backbone. PA is then transferred to the inner mitochondrial membrane to continue cardiolipin synthesis. Fourth, magnesium-dependent phosphatidate cytidylyltransferase catalyzes the conversion of PA into CDP-diacylglycerol. Fifth, CDP-diacylglycerol--glycerol-3-phosphate 3-phosphatidyltransferase synthesizes phosphatidylglycerophosphate (PGP). Sixth, phosphatidylglycerophosphatase and protein-tyrosine phosphatase dephosphorylates PGP to form phosphatidylglycerol (PG). Last, cardiolipin synthase catalyzes the synthesis of cardiolipin by transferring a phosphatidyl group from a second CDP-diacylglycerol to PG. It requires a divalent metal cation cofactor.

Reactions and transport
1. NADH + Dihydroxyacetone phosphate + Hydrogen Ion => NAD + Glycerol 3-phosphate; enzyme: Glycerol-3-phosphate dehydrogenase [NAD(+)], cytoplasmic (Gpdh)
2. Tetradecanoyl-CoA + Glycerol 3-phosphate => Coenzyme A + LPA(14:0/0:0); enzyme: BcDNA.GH07066 (mino)
3. LPA(14:0/0:0) + Tetradecanoyl-CoA => Coenzyme A + PA(14:0/14:0); enzyme: 1-acyl-sn-glycerol-3-phosphate acyltransferase (Agpat1)
4. Transport: PA(14:0/14:0) [Mitochondrial Outer Membrane] => PA(14:0/14:0) [Mitochondrial Inner Membrane]
5. PA(14:0/14:0) + Cytidine triphosphate => CDP-DG(14:0/14:0) + Pyrophosphate; enzyme: Phosphatidate cytidylyltransferase (CdsA-RA); EC 2.7.7.41
6. CDP-DG(14:0/14:0) + Glycerol 3-phosphate => Cytidine monophosphate + PGP(14:0/14:0); enzyme: CDP-diacylglycerol--glycerol-3-phosphate 3-phosphatidyltransferase (PL D); EC 2.7.8.5
7. Water + PGP(14:0/14:0) => PG(14:0/14:0) + Phosphate; enzyme: Phosphatidylglycerophosphatase and protein-tyrosine phosphatase 1 (PTPMT1)
8. CDP-DG(18:2(9Z,12Z)/22:0) + PG(14:0/14:0) => Cytidine monophosphate + CL(14:0/14:0/18:2(9Z,12Z)/22:0); enzyme: Probable cardiolipin synthase (CMP-forming) (CLS)

Linked pathways
Glycolysis via Dihydroxyacetone phosphate

Proteins
Phosphatidate cytidylyltransferase (CdsA-RA, B6IDT4); BcDNA.GH07066 (mino, Q9Y137); 1-acyl-sn-glycerol-3-phosphate acyltransferase (Agpat1, Q9VYJ4); Glycerol-3-phosphate dehydrogenase [NAD(+)], cytoplasmic (Gpdh, Q9VML0); CDP-diacylglycerol--glycerol-3-phosphate 3-phosphatidyltransferase (PL D, Q9VE36); Phosphatidylglycerophosphatase and protein-tyrosine phosphatase 1 (PTPMT1, Q9VCI6); Probable cardiolipin synthase (CMP-forming) (CLS, Q9VBN4)

Metabolites
CDP-DG(14:0/14:0); CDP-DG(18:2(9Z,12Z)/22:0); CL(14:0/14:0/18:2(9Z,12Z)/22:0); Coenzyme A; Cytidine monophosphate; Cytidine triphosphate; Dihydroxyacetone phosphate; Glycerol 3-phosphate; Hydrogen Ion; LPA(14:0/0:0); NAD; NADH; PA(14:0/14:0); PG(14:0/14:0); PGP(14:0/14:0); Phosphate; Pyrophosphate; Tetradecanoyl-CoA; Water